KBase model GCF_000025725.1: Citrate cycle (TCA cycle)
Organism: Denitrovibrio acetiphilus DSM 12809
9 reactions and 10 genes.
The model file names no subsystems; reactions are grouped by the subsystem or pathway that their identifiers have in BiGG, VMH, KEGG or MetaCyc, so a group may be only a fragment of its pathway.

1. (S)-malate:NAD+ oxidoreductase, EC 1.1.1.299, 1.1.1.37
   NAD + L-Malate ⇌ NADH + Oxaloacetate + H+  (cytosol)
   Genes: DACET_RS11810

2. acetyl-CoA:oxaloacetate C-acetyltransferase (thioester-hydrolysing), EC 2.3.3.1, 2.3.3.16, 2.3.3.3
   H2O + Acetyl-CoA + Oxaloacetate → CoA + H+ + Citrate  (cytosol)
   Genes: DACET_RS09050

3. citrate hydro-lyase (cis-aconitate-forming), EC 4.2.1.3, 4.2.1.4
   Citrate ⇌ H2O + cis-Aconitate  (cytosol)
   Genes: DACET_RS11845 or DACET_RS10215

4. isocitrate hydro-lyase (cis-aconitate-forming), EC 4.2.1.3
   Isocitrate ⇌ H2O + cis-Aconitate  (cytosol)
   Genes: DACET_RS11845 or DACET_RS10215

5. Succinate:CoA ligase (ADP-forming), EC 6.2.1.5
   ATP + CoA + Succinate ⇌ ADP + Phosphate + Succinyl-CoA  (cytosol)
   Genes: DACET_RS11800 and DACET_RS11805

6. (S)-malate hydro-lyase (fumarate-forming), EC 4.2.1.2
   L-Malate ⇌ H2O + Fumarate  (cytosol)
   Genes: (DACET_RS11870 and DACET_RS11875) or DACET_RS11865

7. Isocitrate:NADP+ oxidoreductase (decarboxylating), EC 1.1.1.42
   NADP + Isocitrate ⇌ NADPH + H+ + Oxalosuccinate  (cytosol)
   Genes: DACET_RS11815

8. oxalosuccinate carboxy-lyase (2-oxoglutarate-forming), EC 1.1.1.42, 4.1.1.-
   H+ + Oxalosuccinate → CO2 + 2-Oxoglutarate  (cytosol)
   Genes: DACET_RS11815

9. Pyruvate:carbon-dioxide ligase (ADP-forming), EC 6.4.1.1
   ATP + Pyruvate + H2CO3 → ADP + Phosphate + Oxaloacetate + H+  (cytosol)